Pathway: Sulfur cycle - Alloacidobacterium dinghuense
KEGG pathway adin01320
Organism: Alloacidobacterium dinghuense (Prokaryotes > Bacteria > Acidobacteriota > Alloacidobacterium)
Derived from the reference map by orthology, which does not show that the pathway is active here.
Class: Pathway map

Assimilatory sulfate reduction, sulfate => H2S (module M00176, complete in this genome):
1. Sulfate => Adenylyl sulfate. ATP + Sulfate <=> Diphosphate + Adenylyl sulfate (R00529, EC 2.7.7.4). Catalysed by bifunctional enzyme CysN/CysC: cysC (H7849_04035); sulfate adenylyltransferase subunit 1: cysN (H7849_17075); sulfate adenylyltransferase subunit 2: cysD (H7849_04030), cysD (H7849_17080).
2. Adenylyl sulfate => 3'-Phosphoadenylyl sulfate. ATP + Adenylyl sulfate <=> ADP + 3'-Phosphoadenylyl sulfate (R00509, EC 2.7.1.25). Catalysed by bifunctional enzyme CysN/CysC: cysC.
3. 3'-Phosphoadenylyl sulfate => Sulfite. Thioredoxin + 3'-Phosphoadenylyl sulfate <=> Thioredoxin disulfide + Sulfite + Adenosine 3',5'-bisphosphate (R02021, EC 1.8.4.8). Catalysed by phosphoadenosine phosphosulfate reductase: H7849_17070.
4. Sulfite => Hydrogen sulfide. Hydrogen sulfide + 3 NADP+ + 3 H2O <=> Sulfite + 3 NADPH + 3 H+ (R00858, EC 1.8.1.2). Catalysed by sulfite reductase (NADPH) flavoprotein alpha-component: H7849_00035, H7849_24180. Alternatively: Hydrogen sulfide + 6 Oxidized ferredoxin + 3 H2O <=> Sulfite + 6 Reduced ferredoxin + 6 H+ (R00859, EC 1.8.7.1). Catalysed by sulfite reductase (ferredoxin): H7849_25670.

Further reactions:
- Hydrogen sulfide => L-Cysteine. O-Acetyl-L-serine + Hydrogen sulfide <=> L-Cysteine + Acetate (R00897, EC 2.5.1.47). Catalysed by cysteine synthase: cysK (H7849_01235), cysK (H7849_25065).

Other genes on the map:
- H7849_21795: DoxX family protein [K16937; EC 1.8.5.2]
- H7849_24430: DoxX family protein [K16937; EC 1.8.5.2]

Modules complete in this genome:
- Assimilatory sulfate reduction, sulfate => H2S (M00176)
